Butanoate metabolism in Desulfitobacterium hafniense (strain DCB-2 / DSM 10664)
Subsystem of Path2Models BMID000000141034, a genome-scale metabolic model of Desulfitobacterium hafniense (strain DCB-2 / DSM 10664). It holds 24 reactions and 60 genes.
The model assigns no subsystems; reactions are grouped by the KEGG pathway of their KEGG reaction, so a group may be only a fragment of its pathway. Arrows are two-way because the pipeline did not curate directions.

1. Acetyl-CoA:acetyl-CoA C-acetyltransferase (MNXR341_i), EC 2.3.1.16, 2.3.1.9
   CoA + acetoacetyl-CoA(4-) <-> 2 acetyl-CoA(4-)  (intracellular)
   Genes: Dhaf_0602 or Dhaf_0609 or Dhaf_2694 or Dhaf_2857 or Dhaf_3545

2. Acetyl-CoA:formate C-acetyltransferase (MNXR4175_i), EC 1.97.1.4, 2.3.1.54
   CoA + pyruvate <-> acetyl-CoA(4-) + formate  (intracellular)
   Genes: Dhaf_0366 or Dhaf_1246 or Dhaf_4905 or Dhaf_4074 or MetaCyc_GCV8_387_MONOMER or MetaCyc_GCV8_1272_MONOMER or MetaCyc_GCV8_4991_MONOMER

3. (E)-Glutaconate CoA-transferase (MNXR59581_i), EC 2.8.3.12
   H(+) + 2-hydroxyglutarate(2-) + acetyl-CoA(4-) <-> acetate + 2-Hydroxyglutaryl-CoA  (intracellular)
   Genes: Dhaf_2696 or Dhaf_2697

4. R03937 (MNXR59568_i), EC 4.2.1.-
   4 H(+) + H2O + trans-glutaconyl-CoA <-> 3 H(+) + 2-Hydroxyglutaryl-CoA  (intracellular)
   Genes: MetaCyc_GCV8_1125_MONOMER or MetaCyc_GCV8_1126_MONOMER or MetaCyc_GCV8_3527_MONOMER or MetaCyc_GCV8_3528_MONOMER or MetaCyc_GCV8_3989_MONOMER or MetaCyc_GCV8_4484_MONOMER

5. Butanoyl-CoA:acetate CoA-transferase (MNXR980_i), EC 2.8.3.8
   acetyl-CoA(4-) + butyrate <-> butanoyl-CoA + acetate  (intracellular)
   Genes: MetaCyc_GCV8_626_MONOMER

6. Butanoyl-CoA:oxygen 2-oxidoreductase (MNXR54960_i), EC 1.3.3.6, 1.3.8.1, 1.3.8.7, 1.3.99.-, 1.3.99.2, 1.3.99.3
   H(+) + crotonoyl-CoA(4-) + FADH2 <-> H(+) + butanoyl-CoA + FAD  (intracellular)
   Genes: Dhaf_2695

7. Butanoyl-CoA:(acceptor) 2,3-oxidoreductase (MNXR410_i), EC 1.3.1.44, 1.3.8.1, 1.3.99.2
   H(+) + NADH(2-) + crotonoyl-CoA(4-) <-> butanoyl-CoA + NAD(+)  (intracellular)
   Genes: Dhaf_2695

8. butanoyl-CoA:phosphate butanoyltransferase (MNXR5821_i), EC 2.3.1.19
   CoA + butanoyl phosphate(2-) <-> butanoyl-CoA + phosphate  (intracellular)
   Genes: Dhaf_3543 or MetaCyc_GCV8_3617_MONOMER

9. butanal:NAD+ oxidoreductase (CoA-acylating) (MNXR5687_i), EC 1.2.1.10, 1.2.1.57
   H(+) + NADH(2-) + butanoyl-CoA <-> butanal + CoA + NAD(+)  (intracellular)
   Genes: Dhaf_0356 or Dhaf_1244 or Dhaf_4892

10. R03545 (MNXR5472_i), EC 1.1.1.-
   H(+) + butanal + NADPH <-> butan-1-ol + NADP(+)  (intracellular)

11. Succinate-semialdehyde:NADP+ oxidoreductase (MNXR4910_i), EC 1.2.1.16, 1.2.1.79
   2 H(+) + succinate(2-) + NADPH <-> 4-oxobutanoate + H2O + NADP(+)  (intracellular)
   Genes: Dhaf_2634

12. (S)-3-Hydroxybutanoyl-CoA:NADP+ oxidoreductase (MNXR5688_i), EC 1.1.1.157, 1.1.1.35
   H(+) + acetoacetyl-CoA(4-) + NADPH <-> (S)-3-hydroxybutanoyl-CoA(4-) + NADP(+)  (intracellular)
   Genes: Dhaf_2693 or Dhaf_2864 or Dhaf_3651 or Dhaf_3999 or Dhaf_4532

13. (S)-3-Hydroxybutanoyl-CoA:NAD+ oxidoreductase (MNXR2899_i), EC 1.1.1.157, 1.1.1.211, 1.1.1.35
   H(+) + NADH(2-) + acetoacetyl-CoA(4-) <-> (S)-3-hydroxybutanoyl-CoA(4-) + NAD(+)  (intracellular)
   Genes: Dhaf_4532 or Dhaf_2693 or Dhaf_2864 or Dhaf_3651 or Dhaf_3999

14. (S)-3-Hydroxybutanoyl-CoA hydro-lyase (MNXR1863_i), EC 4.2.1.-, 4.2.1.116, 4.2.1.17, 4.2.1.55
   H2O + crotonoyl-CoA(4-) <-> (S)-3-hydroxybutanoyl-CoA(4-)  (intracellular)
   Genes: Dhaf_2856 or MetaCyc_GCV8_1040_MONOMER or MetaCyc_GCV8_2920_MONOMER or MetaCyc_GCV8_3726_MONOMER or MetaCyc_GCV8_4622_MONOMER or MetaCyc_GCV8_4686_MONOMER

15. Succinate-semialdehyde:NAD+ oxidoreductase (MNXR4909_i), EC 1.2.1.16, 1.2.1.24
   2 H(+) + NADH(2-) + succinate(2-) <-> 4-oxobutanoate + H2O + NAD(+)  (intracellular)
   Genes: Dhaf_2634

16. (R)-Malate:NAD+ oxidoreductase (decarboxylating) (MNXR3382_i), EC 1.1.1.83
   (R)-malate(2-) + NAD(+) <-> NADH(2-) + CO(2) + pyruvate  (intracellular)
   Genes: Dhaf_1796

17. pyruvate:pyruvate acetaldehydetransferase (decarboxylating) (MNXR392_i), EC 2.2.1.6, 4.1.3.18
   H(+) + 2 pyruvate <-> CO(2) + 2-acetyllactate  (intracellular)
   Genes: Dhaf_2482 or Dhaf_2483 or Dhaf_3616 or Dhaf_3617 or MetaCyc_GCV8_2510_MONOMER or MetaCyc_GCV8_3690_MONOMER or MetaCyc_GCV8_1201_MONOMER or MetaCyc_GCV8_2509_MONOMER or MetaCyc_GCV8_3691_MONOMER

18. pyruvate:ferredoxin 2-oxidoreductase (CoA-acetylating) (MNXR56605_i), EC 1.2.7.-, 1.2.7.1
   H(+) + CO(2) + reduced ferredoxin + acetyl-CoA(4-) <-> CoA + oxidized ferredoxin + pyruvate  (intracellular)
   Genes: Dhaf_0054 or Dhaf_4766 or Dhaf_0366 or Dhaf_1246 or Dhaf_4074 or Dhaf_4905

19. Glutaconyl-1-CoA carboxy-lyase (MNXR8533_i), EC 1.3.8.6, 4.1.1.70
   H(+) + trans-glutaconyl-CoA <-> CO(2) + crotonoyl-CoA(4-)  (intracellular)

20. (3R)-3-Hydroxybutanoyl-CoA hydro-lyase (MNXR154_i), EC 1.1.1.36, 4.2.1.55
   H2O + crotonoyl-CoA(4-) <-> (R)-3-hydroxybutanoyl-CoA(4-)  (intracellular)
   Genes: Dhaf_2856

21. butanal:NADP+ oxidoreductase (CoA-acylating) (MNXR6304_i), EC 1.2.1.10, 1.2.1.57
   H(+) + butanoyl-CoA + NADPH <-> butanal + CoA + NADP(+)  (intracellular)

22. ATP:butanoate 1-phosphotransferase (MNXR6040_i), EC 2.7.2.7
   ATP + butyrate <-> butanoyl phosphate(2-) + ADP  (intracellular)
   Genes: Dhaf_3544 or MetaCyc_GCV8_3618_MONOMER

23. Succinate:ubiquinone oxidoreductase (MNXR35686_i), EC 1.3.5.1
   succinate(2-) + Ubiquinone <-> Ubiquinol + fumarate(2-)  (intracellular)
   Genes: Dhaf_0743 or Dhaf_0744 or Dhaf_0745 or Dhaf_2203 or Dhaf_3960 or Dhaf_4309

24. Maleate cis-trans-isomerase (MNXR3385_i), EC 5.2.1.1
   fumarate(2-) <-> maleate(2-)  (intracellular)
   Genes: Dhaf_0302

Genes: Dhaf_2695, Dhaf_4532, Dhaf_2693, Dhaf_2864, Dhaf_3651, Dhaf_3999, Dhaf_0602, Dhaf_0609, Dhaf_2694, Dhaf_2857, Dhaf_3545, Dhaf_2634, Dhaf_2482, Dhaf_2483, Dhaf_3616, Dhaf_3617, MetaCyc_GCV8_2510_MONOMER, MetaCyc_GCV8_3690_MONOMER, MetaCyc_GCV8_1201_MONOMER, MetaCyc_GCV8_2509_MONOMER, MetaCyc_GCV8_3691_MONOMER, Dhaf_0366, Dhaf_1246, Dhaf_4905, Dhaf_4074, MetaCyc_GCV8_387_MONOMER, MetaCyc_GCV8_1272_MONOMER, MetaCyc_GCV8_4991_MONOMER, Dhaf_2856, Dhaf_3543, MetaCyc_GCV8_3617_MONOMER, Dhaf_0356, Dhaf_1244, Dhaf_4892, Dhaf_3544, MetaCyc_GCV8_3618_MONOMER, Dhaf_1796, Dhaf_0302, Dhaf_2696, Dhaf_2697, MetaCyc_GCV8_1040_MONOMER, MetaCyc_GCV8_2920_MONOMER, MetaCyc_GCV8_3726_MONOMER, MetaCyc_GCV8_4622_MONOMER, MetaCyc_GCV8_4686_MONOMER, Dhaf_0054, Dhaf_4766, Dhaf_0743, Dhaf_0744, Dhaf_0745, Dhaf_2203, Dhaf_3960, Dhaf_4309, MetaCyc_GCV8_626_MONOMER, MetaCyc_GCV8_1125_MONOMER, MetaCyc_GCV8_1126_MONOMER, MetaCyc_GCV8_3527_MONOMER, MetaCyc_GCV8_3528_MONOMER, MetaCyc_GCV8_3989_MONOMER, MetaCyc_GCV8_4484_MONOMER